AGORA2 Escherichia coli KTE87: Glutathione metabolism
Organism: Escherichia coli KTE87
12 reactions and 24 genes.

reaction | equation | compartment | EC | gene rule | PMID
Alanyl Aminopeptidase (Cys-Gly) | L-cysteinylglycine + Water -> L-cysteine + Glycine | cytosol | 3.4.11.1, 3.4.11.2, 3.4.11.23, 3.4.13.-, 3.4.13.18 | (WP_001018194.1 or A1W7_RS21395) or A1W7_RS23065 or A1W7_RS09650 or A1W7_RS17275 or A1W7_RS20125 or A1W7_RS17775 or (WP_000133524.1 or A1W7_RS09050) or (A1W7_RS17775 or A1W7_RS22590) | -
Gamma-Glutamylcysteine Synthetase | ATP + L-cysteine + L-glutamate -> ADP + gamma-L-Glutamyl-L-cysteine + proton + hydrogenphosphate | cytosol | 6.3.2.2 | WP_001130647.1 or WP_000611804.1 or A1W7_RS08445 | -
Glutathione Synthetase | ATP + gamma-L-Glutamyl-L-cysteine + Glycine -> ADP + Reduced glutathione + proton + hydrogenphosphate | cytosol | 6.3.2.3 | A1W7_RS06665 or WP_000593259.1 | -
Glutathione: 15-HPETE oxidoreductase | 15(S)-HPETE(1-) + 2 Reduced glutathione <-> Oxidized glutathione + Water + (15S)-15-Hydroxy-5,8,11-cis-13-trans-eicosatetraenoate | cytosol | - | A1W7_RS13555 or WP_001154183.1 | -
glutathione disulfide reductase | 2 Reduced glutathione + Nicotinamide adenine dinucleotide phosphate <-> Oxidized glutathione + proton + Nicotinamide adenine dinucleotide phosphate - reduced | cytosol | 1.8.1.7 | A1W7_RS03860 | -
Glutathione Peroxidase | 2 Reduced glutathione + Hydrogen peroxide -> Oxidized glutathione + 2 Water | cytosol | 1.11.1.9 | (A1W7_RS13555 or WP_001154183.1) or (A1W7_RS13555 or WP_001154183.1) | -
Glutathione:poly(4-glutamyl-cysteinyl)glycine 4-glutamylcysteinyltransferase | (gamma-Glutamylcysteine)n-glycine + Reduced glutathione <-> [Glu(-Cys)]n+1-Gly + Glycine | cytosol | - | WP_000595128.1 | -
5-Oxoproline Amidohydrolase (ATP-Hydrolysing) (Ir) | 5-oxoprolinate + ATP + 2 Water -> ADP + L-glutamate + proton + hydrogenphosphate | cytosol | 3.5.2.9 | WP_000105562.1 or A1W7_RS07190 | -
(5-Glutamyl)-peptide:amino-acid 5-glutamyltransferase | L-3-Cyanoalanine + L-glutamate + proton <-> gamma-Glutamyl-beta-cyanoalanine + Water | cytosol | 2.3.2.2 | A1W7_RS04130 | -
(5-Glutamyl)-peptide:amino-acid 5-glutamyltransferase | L-3-Cyanoalanine + L-glutamate + 2 proton -> gamma-Glutamyl-3-aminopropiononitrile + Carbon dioxide + Water | cytosol | 2.3.2.2 | A1W7_RS04130 | -
Gamma-glutamyltransferase | L-cysteinylglycine + L-glutamate -> Reduced glutathione + Water | cytosol | 2.3.2.2 | A1W7_RS04130 | -
trypanothione:hydroperoxide oxidoreductase | N1,N8-Bis(glutathionyl)spermidine + Hydroperoxide <-> Water + ROH + Trypanothione disulfide | cytosol | - | WP_001068682.1 or WP_000152307.1 | -